Path2Models BMID000000142389: Glycolysis / Gluconeogenesis
Organism: Arthrospira platensis (strain NIES-39 / IAM M-135)
36 reactions and 37 genes.
The model assigns no subsystems; reactions are grouped by the KEGG pathway of their KEGG reaction, so a group may be only a fragment of its pathway. Arrows are two-way because the pipeline did not curate directions.

1. D-fructose-1,6-bisphosphate D-glyceraldehyde-3-phosphate-lyase (glycerone-phosphate-forming) (MNXR2184_i), EC 4.1.2.13
   D-fructofuranose 1,6-bisphosphate(4-) <-> D-glyceraldehyde 3-phosphate + glycerone phosphate  (intracellular)
   Genes: NIES39_L02470

2. D-glyceraldehyde-3-phosphate:NAD+ oxidoreductase (phosphorylating) (MNXR2549_i), EC 1.2.1.12, 1.2.1.13, 1.2.1.59
   H(+) + NADH(2-) + 3-phosphonato-D-glyceroyl phosphate(4-) <-> D-glyceraldehyde 3-phosphate + NAD(+) + phosphate  (intracellular)
   Genes: NIES39_D03420 or NIES39_C00270

3. D-glyceraldehyde-3-phosphate aldose-ketose-isomerase (MNXR5115_i), EC 5.3.1.1
   glycerone phosphate <-> D-glyceraldehyde 3-phosphate  (intracellular)
   Genes: NIES39_O04210

4. D-glyceraldehyde-3-phosphate:NADP+ oxidoreductase (phosphorylating) (MNXR2550_i), EC 1.2.1.13, 1.2.1.59
   H(+) + 3-phosphonato-D-glyceroyl phosphate(4-) + NADPH <-> NADP(+) + D-glyceraldehyde 3-phosphate + phosphate  (intracellular)
   Genes: NIES39_C00270 or NIES39_D03420

5. Ethanol:NADP+ oxidoreductase (MNXR649_i), EC 1.1.1.1, 1.1.1.184, 1.1.1.191, 1.1.1.2, 1.1.1.21, 1.1.1.215, 1.1.1.263, 1.1.1.265, 1.1.1.283, 1.1.1.71, 1.1.1.72, 1.1.1.79, 1.1.1.91
   H(+) + NADPH + acetaldehyde <-> ethanol + NADP(+)  (intracellular)
   Genes: NIES39_L00830 or NIES39_M01990 or NIES39_M02460

6. ethanol:NAD+ oxidoreductase (MNXR648_i), EC 1.1.1.1, 1.1.1.6, 1.1.1.71, 1.1.1.78
   H(+) + NADH(2-) + acetaldehyde <-> ethanol + NAD(+)  (intracellular)
   Genes: NIES39_L00830 or NIES39_M01990 or NIES39_M02460

7. ethanol:cytochrome c oxidoreductase (MNXR59803_i), EC 1.1.2.8
   2 H(+) + 2 ferrocytochrome c + acetaldehyde <-> 2 ferricytochrome c + ethanol  (intracellular)
   Genes: NIES39_L00830 or NIES39_M01990 or NIES39_M02460

8. ethanol:cytochrome c oxidoreductase (MNXR61040_i), EC 1.1.2.7
   2 H(+) + 2 a reduced cytochrome cL + acetaldehyde <-> ethanol + 2 Cytochrome cL  (intracellular)
   Genes: NIES39_L00830 or NIES39_M01990 or NIES39_M02460

9. enzyme N6-(dihydrolipoyl)lysine:NAD+ oxidoreductase (MNXR60456_i), EC 1.8.1.4
   H(+) + NADH(2-) + Enzyme N6-(lipoyl)lysine <-> dihydrolipoylprotein + NAD(+)  (intracellular)
   Genes: NIES39_C03380 or NIES39_B00640 or NIES39_L03130 or NIES39_Q01040

10. acetyl-CoA:enzyme N6-(dihydrolipoyl)lysine S-acetyltransferase (MNXR15075_i), EC 2.3.1.12
   dihydrolipoylprotein + acetyl-CoA(4-) <-> CoA + [Dihydrolipoyllysine-residue acetyltransferase] S-acetyldihydrolipoyllysine  (intracellular)
   Genes: NIES39_B00640 or NIES39_C03380 or NIES39_L03130 or NIES39_Q01040

11. R03270 (MNXR59470_i), EC 1.2.4.1
   H(+) + [Dihydrolipoyllysine-residue acetyltransferase] S-acetyldihydrolipoyllysine + Thiamine diphosphate <-> 2-Hydroxyethyl-ThPP + Enzyme N6-(lipoyl)lysine  (intracellular)
   Genes: NIES39_L03130 or NIES39_Q01040 or NIES39_B00640 or NIES39_C03380

12. pyruvate:thiamin diphosphate acetaldehydetransferase (decarboxylating) (MNXR59103_i), EC 1.2.4.1, 2.2.1.6, 4.1.1.1
   H(+) + H(+) + pyruvate + Thiamine diphosphate <-> CO(2) + 2-Hydroxyethyl-ThPP  (intracellular)
   Genes: NIES39_L03130 or NIES39_Q01040 or NIES39_C00580 or NIES39_K02140 or NIES39_L06130 or NIES39_B00640 or NIES39_C03380

13. ATP:oxaloacetate carboxy-lyase (transphosphorylating;phosphoenolpyruvate-forming) (MNXR4383_i), EC 4.1.1.49
   CO(2) + ADP + phosphoenolpyruvate <-> ATP + oxaloacetate  (intracellular)
   Genes: NIES39_D04240 or NIES39_Q02830

14. GTP:oxaloacetate carboxy-lyase (adding GTP;phosphoenolpyruvate-forming) (MNXR55831_i), EC 4.1.1.32
   H(+) + oxaloacetate + GTP <-> CO(2) + GDP(2-) + phosphoenolpyruvate  (intracellular)
   Genes: NIES39_D04240 or NIES39_Q02830

15. pyruvate:ferredoxin 2-oxidoreductase (CoA-acetylating) (MNXR56605_i), EC 1.2.7.-, 1.2.7.1
   H(+) + CO(2) + reduced ferredoxin + acetyl-CoA(4-) <-> CoA + oxidized ferredoxin + pyruvate  (intracellular)
   Genes: NIES39_A04130 or NIES39_B00640 or NIES39_C03380 or NIES39_L03130 or NIES39_Q01040 or NIES39_L04090

16. ATP:pyruvate 2-O-phosphotransferase (MNXR4545_i), EC 2.7.1.40
   pyruvate + ATP <-> H(+) + ADP + phosphoenolpyruvate  (intracellular)
   Genes: NIES39_M02310 or NIES39_P00240 or NIES39_A03300 or NIES39_C03240 or NIES39_Q00650

17. 2-phospho-D-glycerate hydro-lyase (phosphoenolpyruvate-forming) (MNXR1898_i), EC 4.2.1.11
   H2O + phosphoenolpyruvate <-> 2-phospho-D-glycerate  (intracellular)
   Genes: NIES39_D07330

18. 2-Phospho-D-glycerate 2,3-phosphomutase (MNXR4195_i), EC 5.4.2.1, 5.4.2.4
   3-phospho-D-glycerate <-> 2-phospho-D-glycerate  (intracellular)
   Genes: NIES39_B01040 or NIES39_C00710

19. ITP:oxaloacetate carboxy-lyase (adding ITP; phosphoenolpyruvate-forming) (MNXR57656_i), EC 4.1.1.32, 4.1.1.49
   H(+) + CO(2) + phosphoenolpyruvate + IDP <-> ITP(3-) + oxaloacetate  (intracellular)
   Genes: NIES39_D04240 or NIES39_Q02830

20. ATP:D-fructose-6-phosphate 1-phosphotransferase (MNXR39694_i), EC 2.7.1.11
   H(+) + D-fructofuranose 1,6-bisphosphate(4-) + ADP <-> ATP + beta-D-fructofuranose 6-phosphate(2-)  (intracellular)
   Genes: NIES39_D03430 or NIES39_M02720 or NIES39_A01860 or NIES39_E02020

21. D-Fructose-1,6-bisphosphate 1-phosphohydrolase (MNXR39683_i), EC 3.1.3.11
   H2O + D-fructofuranose 1,6-bisphosphate(4-) <-> beta-D-fructofuranose 6-phosphate(2-) + phosphate  (intracellular)
   Genes: NIES39_A01860 or NIES39_E02020 or NIES39_D03430 or NIES39_M02720

22. alpha-D-Glucose 6-phosphate ketol-isomerase (MNXR35757_i), EC 5.3.1.9
   beta-D-fructofuranose 6-phosphate(2-) <-> alpha-D-glucose 6-phosphate(2-)  (intracellular)
   Genes: NIES39_Q00590

23. alpha-D-Glucose 1-phosphate 1,6-phosphomutase (MNXR34277_i), EC 5.4.2.10, 5.4.2.2, 5.4.2.5, 5.4.2.6, 5.4.2.8
   alpha-D-glucose 6-phosphate(2-) <-> alpha-D-glucose 1-phosphate(2-)  (intracellular)
   Genes: NIES39_M02780

24. alpha-D-Glucose 6-phosphate ketol-isomerase (MNXR6501_i), EC 5.1.3.15, 5.3.1.9
   alpha-D-glucose 6-phosphate(2-) <-> beta-D-glucose 6-phosphate(2-)  (intracellular)
   Genes: NIES39_Q00590

25. D-glucose-6-phosphate aldose-ketose-isomerase (MNXR31472_i), EC 5.3.1.9
   beta-D-fructofuranose 6-phosphate(2-) <-> beta-D-glucose 6-phosphate(2-)  (intracellular)
   Genes: NIES39_Q00590

26. ATP:beta-D-glucose 6-phosphotransferase (MNXR5673_i), EC 2.7.1.1, 2.7.1.2
   H(+) + beta-D-glucose 6-phosphate(2-) + ADP <-> beta-D-glucose + ATP  (intracellular)
   Genes: NIES39_C05490 or NIES39_L01770 or NIES39_L03070

27. Polyphosphate:D-glucose 6-phosphotransferase (MNXR14975_i), EC 2.7.1.63
   beta-D-glucose + an oligophosphate <-> an oligophosphate + beta-D-glucose 6-phosphate(2-)  (intracellular)
   Genes: NIES39_C05490 or NIES39_L01770 or NIES39_L03070

28. Polyphosphate:D-glucose 6-phosphotransferase (MNXR14977_i), EC 2.7.1.63
   an oligophosphate + alpha-D-glucose <-> an oligophosphate + alpha-D-glucose 6-phosphate(2-)  (intracellular)
   Genes: NIES39_C05490 or NIES39_L01770 or NIES39_L03070

29. ATP:alpha-D-glucose 6-phosphotransferase (MNXR14890_i), EC 2.7.1.1, 2.7.1.2
   H(+) + alpha-D-glucose 6-phosphate(2-) + ADP <-> ATP + alpha-D-glucose  (intracellular)
   Genes: NIES39_C05490 or NIES39_L01770 or NIES39_L03070

30. alpha-D-Glucose 6-phosphate phosphohydrolase (MNXR14892_i), EC 3.1.3.9
   H2O + alpha-D-glucose 6-phosphate(2-) <-> phosphate + alpha-D-glucose  (intracellular)
   Genes: NIES39_C05490 or NIES39_L01770 or NIES39_L03070

31. ADP:D-glucose 6-phosphotransferase (MNXR18584_i), EC 2.7.1.147
   H(+) + AMP + alpha-D-glucose 6-phosphate(2-) <-> ADP + alpha-D-glucose  (intracellular)
   Genes: NIES39_C05490 or NIES39_L01770 or NIES39_L03070

32. ADP:D-glucose 6-phosphotransferase (MNXR18585_i), EC 2.7.1.147
   H(+) + AMP + beta-D-glucose 6-phosphate(2-) <-> beta-D-glucose + ADP  (intracellular)
   Genes: NIES39_C05490 or NIES39_L01770 or NIES39_L03070

33. ADP:D-fructose-6-phosphate 1-phosphotransferase (MNXR39702_i), EC 2.7.1.146
   H(+) + AMP + D-fructofuranose 1,6-bisphosphate(4-) <-> ADP + beta-D-fructofuranose 6-phosphate(2-)  (intracellular)
   Genes: NIES39_A01860 or NIES39_D03430 or NIES39_E02020 or NIES39_M02720

34. ATP:3-phospho-D-glycerate 1-phosphotransferase (MNXR4189_i), EC 2.7.2.3
   3-phosphonato-D-glyceroyl phosphate(4-) + ADP <-> 3-phospho-D-glycerate + ATP  (intracellular)
   Genes: NIES39_J00870

35. Acetate:CoA ligase (AMP-forming) (MNXR453_i), EC 6.2.1.1
   diphosphate(3-) + AMP + acetyl-CoA(4-) <-> CoA + acetate + ATP  (intracellular)
   Genes: NIES39_J05970

36. Acetate:CoA ligase (ADP-forming) (MNXR9724_i), EC 6.2.1.13
   CoA + acetate + ATP <-> acetyl-CoA(4-) + ADP + phosphate  (intracellular)
   Genes: NIES39_J05970